# Microbial metabolism in diverse environments - Delftia acidovorans (part 1 of 3)
KEGG pathway dac01120
Organism: Delftia acidovorans (Prokaryotes > Bacteria > Betaproteobacteria > Delftia)
Projected from a reference pathway through KEGG orthologs, so not all of it need apply to this organism.
Class: Pathway map

[Nicotinate degradation, nicotinate => fumarate (module M00622, complete in this genome)]
(1) Nicotinate <=> 6-Hydroxynicotinate. Nicotinate + H2O + 2 Ferricytochrome <=> 6-Hydroxynicotinate + 2 Ferrocytochrome + 2 H+ (R09473, EC 1.17.2.1). Catalysed by nicotinate dehydrogenase subunit A: Daci_1854, Daci_3931; nicotinate dehydrogenase subunit B: Daci_1848, Daci_1855, Daci_3930.
(2) 6-Hydroxynicotinate <=> 2,5-Dihydroxypyridine. 6-Hydroxynicotinate + NADH + Oxygen + H+ <=> 2,5-Dihydroxypyridine + NAD+ + CO2 + H2O (R08764, EC 1.14.13.114). Catalysed by 6-hydroxynicotinate 3-monooxygenase: Daci_1853.
(3) 2,5-Dihydroxypyridine <=> N-Formylmaleamic acid. 2,5-Dihydroxypyridine + Oxygen <=> N-Formylmaleamic acid (R09125, EC 1.13.11.9). Catalysed by 2,5-dihydroxypyridine 5,6-dioxygenase: Daci_1850.
(4) N-Formylmaleamic acid <=> Maleamate. N-Formylmaleamic acid + H2O <=> Maleamate + Formate (R09126, EC 3.5.1.106). Catalysed by N-formylmaleamate deformylase: Daci_1851.
(5) Maleamate <=> Maleic acid. Maleic acid + Ammonia <=> Maleamate + H2O (R03540, EC 3.5.1.107). Catalysed by maleamate amidohydrolase: Daci_1849.
(6) Maleic acid <=> Fumarate (R01087, EC 5.2.1.1). Catalysed by maleate isomerase: Daci_1296, Daci_1852.

[Methylcitrate cycle (module M00982, complete in this genome)]
(1) Oxaloacetate + Propanoyl-CoA <=> 2-Methylcitrate. 2-Methylcitrate + CoA <=> Propanoyl-CoA + Oxaloacetate + H2O (R00931, EC 2.3.3.5). Catalysed by 2-methylcitrate synthase: Daci_5862.
(2) 2-Methylcitrate <=> 2-Methyl-trans-aconitate. 2-Methylcitrate <=> 2-Methyl-trans-aconitate + H2O (R11263, EC 4.2.1.117). Catalysed by 2-methylcitrate dehydratase (2-methyl-trans-aconitate forming): Daci_3587, Daci_5861.
(3) 2-Methyl-trans-aconitate <=> (Z)-But-2-ene-1,2,3-tricarboxylate (R11264, EC 5.3.3.-). Catalysed by 2-methylaconitate isomerase: Daci_3586.
(4) (Z)-But-2-ene-1,2,3-tricarboxylate <=> (2S,3R)-3-Hydroxybutane-1,2,3-tricarboxylate. (2S,3R)-3-Hydroxybutane-1,2,3-tricarboxylate <=> (Z)-But-2-ene-1,2,3-tricarboxylate + H2O (R04425, EC 4.2.1.99). Catalysed by aconitate hydratase 2 / 2-methylisocitrate dehydratase: Daci_2433; aconitate hydratase A / 2-methylisocitrate dehydratase: Daci_2441, Daci_4555.
(5) (2S,3R)-3-Hydroxybutane-1,2,3-tricarboxylate <=> Succinate. (2S,3R)-3-Hydroxybutane-1,2,3-tricarboxylate <=> Pyruvate + Succinate (R00409, EC 4.1.3.30). Catalysed by isocitrate/methylisocitrate lyase: Daci_4617.
(6) Succinate <=> Fumarate. Quinone + Succinate <=> Hydroquinone + Fumarate (R02164, EC 1.3.5.1). Catalysed by succinate dehydrogenase flavoprotein subunit: Daci_2425; succinate dehydrogenase iron-sulfur subunit: Daci_2424; succinate dehydrogenase cytochrome b subunit: Daci_2427; succinate dehydrogenase membrane anchor subunit: Daci_2426.
(7) Fumarate <=> (S)-Malate. (S)-Malate <=> Fumarate + H2O (R01082, EC 4.2.1.2). Catalysed by fumarate hydratase, class I: Daci_2654; fumarate hydratase, class II: Daci_1437, Daci_2655.
(8) (S)-Malate <=> Oxaloacetate. (S)-Malate + NAD+ <=> Oxaloacetate + NADH + H+ (R00342, EC 1.1.1.37). Catalysed by malate dehydrogenase: Daci_2429.

[Pentose phosphate pathway, non-oxidative phase, fructose-6P => ribose-5P (module M00007, complete in this genome)]
(1) D-Fructose 6-phosphate + D-Glyceraldehyde 3-phosphate <=> D-Erythrose 4-phosphate + D-Xylulose 5-phosphate (R01067, EC 2.2.1.1). Catalysed by transketolase: Daci_0727, Daci_0728, Daci_0938.
(2) D-Erythrose 4-phosphate + D-Fructose 6-phosphate <=> Sedoheptulose 7-phosphate + D-Glyceraldehyde 3-phosphate. Sedoheptulose 7-phosphate + D-Glyceraldehyde 3-phosphate <=> D-Erythrose 4-phosphate + D-Fructose 6-phosphate (R08575, EC 2.2.1.2). Catalysed by transaldolase: Daci_5675.
(3) Sedoheptulose 7-phosphate + D-Glyceraldehyde 3-phosphate <=> D-Ribose 5-phosphate + D-Xylulose 5-phosphate (R01641, EC 2.2.1.1). Catalysed by transketolase: Daci_0727, Daci_0728, Daci_0938.
(4) D-Xylulose 5-phosphate <=> D-Ribulose 5-phosphate. D-Ribulose 5-phosphate <=> D-Xylulose 5-phosphate (R01529, EC 5.1.3.1). Catalysed by ribulose-phosphate 3-epimerase: Daci_0722.
(5) D-Ribulose 5-phosphate <=> D-Ribose 5-phosphate. D-Ribose 5-phosphate <=> D-Ribulose 5-phosphate (R01056, EC 5.3.1.6). Catalysed by ribose 5-phosphate isomerase A: Daci_3987; ribose 5-phosphate isomerase B: Daci_4584.

[Entner-Doudoroff pathway, glucose-6P => glyceraldehyde-3P + pyruvate (module M00008, complete in this genome)]
(1) beta-D-Glucose 6-phosphate <=> D-Glucono-1,5-lactone 6-phosphate. beta-D-Glucose 6-phosphate + NADP+ <=> D-Glucono-1,5-lactone 6-phosphate + NADPH + H+ (R02736, EC 1.1.1.363, 1.1.1.49). Catalysed by glucose-6-phosphate 1-dehydrogenase: Daci_5599.
(2) D-Glucono-1,5-lactone 6-phosphate <=> 6-Phospho-D-gluconate. D-Glucono-1,5-lactone 6-phosphate + H2O <=> 6-Phospho-D-gluconate (R02035, EC 3.1.1.31). Catalysed by 6-phosphogluconolactonase: Daci_4552.
(3) 6-Phospho-D-gluconate <=> 2-Dehydro-3-deoxy-6-phospho-D-gluconate. 6-Phospho-D-gluconate <=> 2-Dehydro-3-deoxy-6-phospho-D-gluconate + H2O (R02036, EC 4.2.1.12). Catalysed by phosphogluconate dehydratase: Daci_3765.
(4) 2-Dehydro-3-deoxy-6-phospho-D-gluconate <=> D-Glyceraldehyde 3-phosphate + Pyruvate (R05605, EC 4.1.2.14). Catalysed by 2-dehydro-3-deoxyphosphogluconate aldolase / (4S)-4-hydroxy-2-oxoglutarate aldolase: Daci_3766.

[Assimilatory sulfate reduction, sulfate => H2S (module M00176, complete in this genome)]
(1) Sulfate <=> Adenylyl sulfate. ATP + Sulfate <=> Diphosphate + Adenylyl sulfate (R00529, EC 2.7.7.4). Catalysed by sulfate adenylyltransferase subunit 1: Daci_4656; sulfate adenylyltransferase subunit 2: Daci_4655.
(2) Adenylyl sulfate <=> 3'-Phosphoadenylyl sulfate. ATP + Adenylyl sulfate <=> ADP + 3'-Phosphoadenylyl sulfate (R00509, EC 2.7.1.25). Catalysed by adenylylsulfate kinase: Daci_3191.
(3) 3'-Phosphoadenylyl sulfate <=> Sulfite. Thioredoxin + 3'-Phosphoadenylyl sulfate <=> Thioredoxin disulfide + Sulfite + Adenosine 3',5'-bisphosphate (R02021, EC 1.8.4.8). Catalysed by phosphoadenosine phosphosulfate reductase: Daci_4654.
(4) Sulfite <=> Hydrogen sulfide. Hydrogen sulfide + 3 NADP+ + 3 H2O <=> Sulfite + 3 NADPH + 3 H+ (R00858, EC 1.8.1.2). Catalysed by sulfite reductase (NADPH) flavoprotein alpha-component: Daci_0530, Daci_5053; sulfite reductase (NADPH) hemoprotein beta-component: Daci_4652.

[Catechol ortho-cleavage, catechol => 3-oxoadipate (module M00568, complete in this genome)]
(1) Catechol <=> cis,cis-Muconate. Catechol + Oxygen <=> cis,cis-Muconate (R00817, EC 1.13.11.1). Catalysed by catechol 1,2-dioxygenase: Daci_1867.
(2) cis,cis-Muconate <=> (S)-5-Oxo-2,5-dihydrofuran-2-acetate (R06989, EC 5.5.1.1). Catalysed by muconate cycloisomerase: Daci_1870.
(3) (S)-5-Oxo-2,5-dihydrofuran-2-acetate <=> 2-Oxo-2,3-dihydrofuran-5-acetate (R06990, EC 5.3.3.4). Catalysed by muconolactone D-isomerase: Daci_1869.
(4) 2-Oxo-2,3-dihydrofuran-5-acetate <=> 3-Oxoadipate. 2-Oxo-2,3-dihydrofuran-5-acetate + H2O <=> 3-Oxoadipate (R02991, EC 3.1.1.24). Catalysed by 3-oxoadipate enol-lactonase: Daci_1996.

[Dissimilatory nitrate reduction, nitrate => ammonia (module M00530, complete in this genome)]
(1) Nitrate <=> Nitrite. Nitrite + Acceptor + H2O <=> Nitrate + Reduced acceptor (R00798, EC 1.7.99.-). Catalysed by nitrate reductase / nitrite oxidoreductase, alpha subunit: Daci_1109; nitrate reductase / nitrite oxidoreductase, beta subunit: Daci_1110; assimilatory nitrate reductase catalytic subunit: Daci_2370; nitrate reductase gamma subunit: Daci_1112. Alternatively: Nitrate + Hydroquinone <=> Nitrite + Quinone + H2O (R09497, EC 1.7.5.1). Catalysed by nitrate reductase / nitrite oxidoreductase, alpha subunit: Daci_1109; nitrate reductase / nitrite oxidoreductase, beta subunit: Daci_1110; nitrate reductase gamma subunit: Daci_1112.
(2) Nitrite <=> Ammonia. Ammonia + 3 NAD+ + 2 H2O <=> Nitrite + 3 NADH + 3 H+ (R00787, EC 1.7.1.15, 1.7.1.4). Catalysed by nitrite reductase (NADH) large subunit: Daci_2004; nitrite reductase (NADH) small subunit: Daci_2003; nitrite reductase [NAD(P)H] large subunit: Daci_2371.

[Phosphate acetyltransferase-acetate kinase pathway, acetyl-CoA => acetate (module M00579, complete in this genome)]
(1) Acetyl-CoA <=> Acetyl phosphate. Acetyl-CoA + Orthophosphate <=> CoA + Acetyl phosphate (R00230, EC 2.3.1.8). Catalysed by phosphate acetyltransferase: Daci_0755.
(2) Acetyl phosphate <=> Acetate. ATP + Acetate <=> ADP + Acetyl phosphate (R00315, EC 2.7.2.1). Catalysed by acetate kinase: Daci_0754.

[Reductive pentose phosphate cycle (Calvin cycle) (module M00165, partly present)]
(1) CO2 + D-Ribulose 1,5-bisphosphate <=> 3-Phospho-D-glycerate. Reaction R00024. No gene is listed for this step.
(2) 3-Phospho-D-glycerate <=> 3-Phospho-D-glyceroyl phosphate. ATP + 3-Phospho-D-glycerate <=> ADP + 3-Phospho-D-glyceroyl phosphate (R01512, EC 2.7.2.3). Catalysed by phosphoglycerate kinase: Daci_0828.
(3) 3-Phospho-D-glyceroyl phosphate <=> D-Glyceraldehyde 3-phosphate. D-Glyceraldehyde 3-phosphate + Orthophosphate + NAD+ <=> 3-Phospho-D-glyceroyl phosphate + NADH + H+ (R01061, EC 1.2.1.12). Catalysed by glyceraldehyde 3-phosphate dehydrogenase (phosphorylating): Daci_0939.
(4) D-Glyceraldehyde 3-phosphate <=> Glycerone phosphate (R01015, EC 5.3.1.1). Catalysed by triosephosphate isomerase (TIM): Daci_5182.
(5) D-Glyceraldehyde 3-phosphate + Glycerone phosphate <=> D-Fructose 1,6-bisphosphate. D-Fructose 1,6-bisphosphate <=> Glycerone phosphate + D-Glyceraldehyde 3-phosphate (R01068, EC 4.1.2.13). Catalysed by fructose-bisphosphate aldolase, class II: Daci_0935.
(6) D-Fructose 1,6-bisphosphate <=> D-Fructose 6-phosphate. D-Fructose 1,6-bisphosphate + H2O <=> D-Fructose 6-phosphate + Orthophosphate (R00762, EC 3.1.3.11). Catalysed by fructose-1,6-bisphosphatase I: Daci_3263.
(7) D-Fructose 6-phosphate + D-Glyceraldehyde 3-phosphate <=> D-Erythrose 4-phosphate + D-Xylulose 5-phosphate. Reaction R01067 (Daci_0727, Daci_0728, Daci_0938), as in step 1 of module M00007.
(8) D-Erythrose 4-phosphate + Glycerone phosphate <=> Sedoheptulose 1,7-bisphosphate. Sedoheptulose 1,7-bisphosphate <=> Glycerone phosphate + D-Erythrose 4-phosphate (R01829, EC 4.1.2.13). Catalysed by fructose-bisphosphate aldolase, class II: Daci_0935.
(9) From the product of step 7: D-Erythrose 4-phosphate + D-Fructose 6-phosphate <=> Sedoheptulose 7-phosphate + D-Glyceraldehyde 3-phosphate. Reaction R08575 (Daci_5675), as in step 2 of module M00007.
(10) From the product of step 8: Sedoheptulose 1,7-bisphosphate <=> Sedoheptulose 7-phosphate. Reaction R01845. No gene is listed for this step.
(11) Sedoheptulose 7-phosphate + D-Glyceraldehyde 3-phosphate <=> D-Ribose 5-phosphate + D-Xylulose 5-phosphate. Reaction R01641 (Daci_0727, Daci_0728, Daci_0938), as in step 3 of module M00007.
(12) D-Ribose 5-phosphate <=> D-Ribulose 5-phosphate. Reaction R01056 (Daci_3987, Daci_4584), as in step 5 of module M00007.
(13) From the product of step 11: D-Xylulose 5-phosphate <=> D-Ribulose 5-phosphate. Reaction R01529 (Daci_0722), as in step 4 of module M00007.
(14) D-Ribulose 5-phosphate <=> D-Ribulose 1,5-bisphosphate. Reaction R01523. No gene is listed for this step.

[Pentose phosphate pathway (Pentose phosphate cycle) (module M00004, partly present)]
(1) beta-D-Glucose 6-phosphate <=> D-Glucono-1,5-lactone 6-phosphate. Reaction R02736 (Daci_5599), as in step 1 of module M00008. Alternatively: beta-D-Glucose 6-phosphate + NAD+ <=> D-Glucono-1,5-lactone 6-phosphate + NADH + H+ (R10907, EC 1.1.1.363). Catalysed by glucose-6-phosphate 1-dehydrogenase: Daci_5599.
(2) D-Glucono-1,5-lactone 6-phosphate <=> 6-Phospho-D-gluconate. Reaction R02035 (Daci_4552), as in step 2 of module M00008.
(3) 6-Phospho-D-gluconate <=> D-Ribulose 5-phosphate. Reaction R01528 or R10221. No gene is listed for this step.
(4) D-Ribulose 5-phosphate <=> D-Xylulose 5-phosphate. Reaction R01529 (Daci_0722), as in step 4 of module M00007.
(5) From the product of step 3: D-Ribulose 5-phosphate <=> D-Ribose 5-phosphate. Reaction R01056 (Daci_3987, Daci_4584), as in step 5 of module M00007.
(6) D-Ribose 5-phosphate + D-Xylulose 5-phosphate <=> Sedoheptulose 7-phosphate + D-Glyceraldehyde 3-phosphate. Reaction R01641 (Daci_0727, Daci_0728, Daci_0938), as in step 3 of module M00007.
(7) Sedoheptulose 7-phosphate + D-Glyceraldehyde 3-phosphate <=> D-Erythrose 4-phosphate + D-Fructose 6-phosphate. Reaction R08575 (Daci_5675), as in step 2 of module M00007.
(8) D-Erythrose 4-phosphate + D-Xylulose 5-phosphate <=> D-Fructose 6-phosphate + D-Glyceraldehyde 3-phosphate. Reaction R01067 (Daci_0727, Daci_0728, Daci_0938), as in step 1 of module M00007.
(9) D-Fructose 6-phosphate <=> alpha-D-Glucose 6-phosphate. alpha-D-Glucose 6-phosphate <=> D-Fructose 6-phosphate (R13199, EC 5.3.1.9). Catalysed by glucose-6-phosphate isomerase: Daci_5598, Daci_5674.
(10) alpha-D-Glucose 6-phosphate <=> beta-D-Glucose 6-phosphate (R02739, EC 5.1.3.15, 5.3.1.9). Catalysed by glucose-6-phosphate 1-epimerase: Daci_5516; glucose-6-phosphate isomerase: Daci_5598, Daci_5674.

[Reductive citrate cycle (Arnon-Buchanan cycle) (module M00173, partly present)]
(1) Acetyl-CoA <=> Pyruvate. Reaction R01196 or R10866. No gene is listed for this step.
(2) Pyruvate <=> Phosphoenolpyruvate. ATP + Pyruvate + H2O <=> AMP + Phosphoenolpyruvate + Orthophosphate (R00199, EC 2.7.9.2). Catalysed by pyruvate, water dikinase: Daci_5064.
(3) Phosphoenolpyruvate <=> Oxaloacetate. Orthophosphate + Oxaloacetate <=> H2O + Phosphoenolpyruvate + CO2 (R00345, EC 4.1.1.31). Catalysed by phosphoenolpyruvate carboxylase: Daci_2233.
(4) Oxaloacetate <=> (S)-Malate. Reaction R00342 (Daci_2429), as in step 8 of module M00982.
(5) (S)-Malate <=> Fumarate. Reaction R01082 (Daci_2654, Daci_1437, Daci_2655), as in step 7 of module M00982.
(6) Fumarate <=> Succinate. Reaction R02164 (Daci_2425, Daci_2424, Daci_2427, Daci_2426), as in step 6 of module M00982.
(7) Succinate <=> Succinyl-CoA. ATP + Succinate + CoA <=> ADP + Orthophosphate + Succinyl-CoA (R00405, EC 6.2.1.5). Catalysed by succinyl-CoA synthetase alpha subunit: Daci_0868; succinyl-CoA synthetase beta subunit: Daci_0869.
(8) Succinyl-CoA <=> 2-Oxoglutarate. Reaction R01197. No gene is listed for this step.
(9) 2-Oxoglutarate <=> Isocitrate. Isocitrate + NADP+ <=> 2-Oxoglutarate + CO2 + NADPH + H+ (R00267, EC 1.1.1.42). Catalysed by isocitrate dehydrogenase: Daci_3645, Daci_3661.
(10) Isocitrate <=> cis-Aconitate. Isocitrate <=> cis-Aconitate + H2O (R01900, EC 4.2.1.3). Catalysed by aconitate hydratase: Daci_2441, Daci_4555; aconitate hydratase 2 / 2-methylisocitrate dehydratase: Daci_2433.
(11) cis-Aconitate <=> Citrate. Citrate <=> cis-Aconitate + H2O (R01325, EC 4.2.1.3). Catalysed by aconitate hydratase: Daci_2441, Daci_4555; aconitate hydratase 2 / 2-methylisocitrate dehydratase: Daci_2433.
(12) Citrate <=> (3S)-Citryl-CoA. Reaction R01322. No gene is listed for this step.
(13) (3S)-Citryl-CoA <=> Oxaloacetate + Acetyl-CoA. Reaction R00354. No gene is listed for this step.

[Formaldehyde assimilation, serine pathway (module M00346, partly present)]
(1) Glycine <=> L-Serine. 5,10-Methylenetetrahydrofolate + Glycine + H2O <=> Tetrahydrofolate + L-Serine (R00945, EC 2.1.2.1). Catalysed by glycine hydroxymethyltransferase: Daci_3707, Daci_3712, Daci_4955.
(2) L-Serine <=> Hydroxypyruvate. L-Serine + Glyoxylate <=> Hydroxypyruvate + Glycine (R00588, EC 2.6.1.45). Catalysed by alanine-glyoxylate transaminase / serine-glyoxylate transaminase / serine-pyruvate transaminase: Daci_3052.
(3) Hydroxypyruvate <=> D-Glycerate. D-Glycerate + NAD+ <=> Hydroxypyruvate + NADH + H+ (R01388, EC 1.1.1.81). Catalysed by glyoxylate/hydroxypyruvate/2-ketogluconate reductase: Daci_4738; glyoxylate/hydroxypyruvate reductase: Daci_1407, Daci_5635, Daci_5969.
(4) D-Glycerate <=> 2-Phospho-D-glycerate. D-Glycerate + ATP <=> 2-Phospho-D-glycerate + ADP (R08572, EC 2.7.1.165). Catalysed by glycerate 2-kinase: Daci_2115.
(5) 2-Phospho-D-glycerate <=> Phosphoenolpyruvate. 2-Phospho-D-glycerate <=> Phosphoenolpyruvate + H2O (R00658, EC 4.2.1.11). Catalysed by enolase 1/2/3: Daci_3356, Daci_5108.
(6) Phosphoenolpyruvate <=> Oxaloacetate. Reaction R00345 (Daci_2233), as in step 3 of module M00173.
(7) Oxaloacetate <=> (S)-Malate. Reaction R00342 (Daci_2429), as in step 8 of module M00982.
(8) (S)-Malate <=> L-Malyl-CoA. Reaction R01256. No gene is listed for this step.
(9) L-Malyl-CoA <=> Glyoxylate. Reaction R00473. No gene is listed for this step.
(10) Glyoxylate <=> Glycine. Reaction R00588 (Daci_3052), as in step 2 of module M00346.

[Phenylacetate degradation, phenylaxetate => acetyl-CoA/succinyl-CoA (module M00878, partly present)]
(1) Phenylacetic acid <=> Phenylacetyl-CoA. ATP + Phenylacetic acid + CoA <=> AMP + Diphosphate + Phenylacetyl-CoA (R02539, EC 6.2.1.30). Catalysed by phenylacetate-CoA ligase: Daci_0570, Daci_0809.
(2) Phenylacetyl-CoA <=> 2-(1,2-Epoxy-1,2-dihydrophenyl)acetyl-CoA. Phenylacetyl-CoA + Oxygen + NADPH + H+ <=> 2-(1,2-Epoxy-1,2-dihydrophenyl)acetyl-CoA + H2O + NADP+ (R09838, EC 1.14.13.149). Catalysed by ring-1,2-phenylacetyl-CoA epoxidase subunit PaaA: Daci_0810; ring-1,2-phenylacetyl-CoA epoxidase subunit PaaB: Daci_0811; ring-1,2-phenylacetyl-CoA epoxidase subunit PaaC: Daci_0812; ring-1,2-phenylacetyl-CoA epoxidase subunit PaaD: Daci_0813; ring-1,2-phenylacetyl-CoA epoxidase subunit PaaE: Daci_0814.
(3) 2-(1,2-Epoxy-1,2-dihydrophenyl)acetyl-CoA <=> 2-Oxepin-2(3H)-ylideneacetyl-CoA (R09837, EC 5.3.3.18). Catalysed by 2-(1,2-epoxy-1,2-dihydrophenyl)acetyl-CoA isomerase: Daci_0194, Daci_0568, Daci_4822.
(4) 2-Oxepin-2(3H)-ylideneacetyl-CoA <=> 3-Oxo-5,6-dehydrosuberyl-CoA semialdehyde. Reaction R09836. No gene is listed for this step.
(5) 3-Oxo-5,6-dehydrosuberyl-CoA semialdehyde <=> 3-Oxo-5,6-dehydrosuberyl-CoA. Reaction R09820. No gene is listed for this step.
(6) 3-Oxo-5,6-dehydrosuberyl-CoA <=> 5-Carboxy-2-pentenoyl-CoA. 3-Oxo-5,6-dehydrosuberyl-CoA + CoA <=> 5-Carboxy-2-pentenoyl-CoA + Acetyl-CoA (R09839, EC 2.3.1.223). Catalysed by 2-(1,2-epoxy-1,2-dihydrophenyl)acetyl-CoA isomerase: Daci_0194, Daci_0568, Daci_4822.
(7) 5-Carboxy-2-pentenoyl-CoA <=> (3S)-3-Hydroxyadipyl-CoA. 5-Carboxy-2-pentenoyl-CoA + H2O <=> (3S)-3-Hydroxyadipyl-CoA (R06942, EC 4.2.1.17). Catalysed by enoyl-CoA hydratase: Daci_1529.
(8) (3S)-3-Hydroxyadipyl-CoA <=> 3-Oxoadipyl-CoA. (3S)-3-Hydroxyadipyl-CoA + NAD+ <=> 3-Oxoadipyl-CoA + NADH + H+ (R06941, EC 1.1.1.157). Catalysed by 3-hydroxybutyryl-CoA dehydrogenase: Daci_1198, Daci_3288, Daci_5966.
(9) 3-Oxoadipyl-CoA <=> Succinyl-CoA. Succinyl-CoA + Acetyl-CoA <=> CoA + 3-Oxoadipyl-CoA (R00829, EC 2.3.1.16, 2.3.1.174). Catalysed by acetyl-CoA acyltransferase: Daci_1394, Daci_3314, Daci_4817, Daci_0695, Daci_1340; 3-oxoadipyl-CoA thiolase: Daci_5563.

[Homoprotocatechuate degradation, homoprotocatechuate => 2-oxohept-3-enedioate (module M00533, partly present)]
(1) 3,4-Dihydroxyphenylacetate <=> 2-Hydroxy-5-carboxymethylmuconate semialdehyde. Reaction R03303. No gene is listed for this step.
(2) 2-Hydroxy-5-carboxymethylmuconate semialdehyde <=> 5-Carboxymethyl-2-hydroxymuconate. 2-Hydroxy-5-carboxymethylmuconate semialdehyde + NAD+ + H2O <=> 5-Carboxymethyl-2-hydroxymuconate + NADH + H+ (R04418, EC 1.1.1.312, 1.2.1.60). Catalysed by 5-carboxymethyl-2-hydroxymuconic-semialdehyde dehydrogenase: Daci_0106; 2-hydroxy-4-carboxymuconate semialdehyde hemiacetal dehydrogenase: Daci_4444.
(3) 5-Carboxymethyl-2-hydroxymuconate <=> 5-Carboxy-2-oxohept-3-enedioate (R04379, EC 5.3.3.10). Catalysed by 5-carboxymethyl-2-hydroxymuconate isomerase: Daci_0102, Daci_1831.
(4) 5-Carboxy-2-oxohept-3-enedioate <=> 2-Hydroxyhepta-2,4-dienedioate. 5-Carboxy-2-oxohept-3-enedioate <=> 2-Hydroxyhepta-2,4-dienedioate + CO2 (R04380, EC 4.1.1.68). Catalysed by 5-oxopent-3-ene-1,2,5-tricarboxylate decarboxylase / 2-hydroxyhepta-2,4-diene-1,7-dioate isomerase: Daci_0107, Daci_0108.
(5) 2-Hydroxyhepta-2,4-dienedioate <=> 2-Oxohept-3-enedioate. 2-Oxohept-3-enedioate <=> 2-Hydroxyhepta-2,4-dienedioate (R04134, EC 5.3.3.-). Catalysed by 5-oxopent-3-ene-1,2,5-tricarboxylate decarboxylase / 2-hydroxyhepta-2,4-diene-1,7-dioate isomerase: Daci_0107, Daci_0108.

[Dimethylsulfoniopropionate (DMSP) degradation, demethylation pathway, DMSP => methanethiol (module M00990, partly present)]
(1) S,S-Dimethyl-beta-propiothetin <=> 3-(Methylthio)propanoate. Reaction R10333. No gene is listed for this step.
(2) 3-(Methylthio)propanoate <=> 3-(Methylthio)propanoyl-CoA. ATP + 3-(Methylthio)propanoate + CoA <=> AMP + Diphosphate + 3-(Methylthio)propanoyl-CoA (R10820, EC 6.2.1.44). Catalysed by 3-(methylthio)propionyl---CoA ligase: Daci_3306, Daci_4824, Daci_5039.
(3) 3-(Methylthio)propanoyl-CoA <=> 3-(Methylthio)acryloyl-CoA. 3-(Methylthio)propanoyl-CoA + Acceptor <=> 3-(Methylthio)acryloyl-CoA + Reduced acceptor (R11130, EC 1.3.99.41). Catalysed by 3-(methylsulfanyl)propanoyl-CoA dehydrogenase: Daci_1337, Daci_2393.
(4) 3-(Methylthio)acryloyl-CoA <=> Methanethiol + Acetaldehyde. Reaction R10936. No gene is listed for this step.

[Further reactions]
Acetyl-CoA <=> Malonyl-CoA. ATP + Acetyl-CoA + HCO3- <=> ADP + Orthophosphate + Malonyl-CoA (R00742, EC 6.4.1.2). Catalysed by acetyl-CoA carboxylase, biotin carboxylase subunit: Daci_0007, Daci_1096, Daci_1495; acetyl-CoA carboxylase carboxyl transferase subunit alpha: Daci_2509; acetyl-CoA carboxylase carboxyl transferase subunit beta: Daci_5245; acetyl-CoA carboxylase biotin carboxyl carrier protein: Daci_0006, Daci_1494; acetyl-CoA/propionyl-CoA/long-chain acyl-CoA carboxylase, biotin carboxylase, biotin carboxyl carrier protein: Daci_5726.
3-Hydroxypropionyl-CoA <=> Propenoyl-CoA. 3-Hydroxypropionyl-CoA <=> Propenoyl-CoA + H2O (R03045, EC 4.2.1.17). Catalysed by enoyl-CoA hydratase: Daci_1529.
Propenoyl-CoA <=> Propanoyl-CoA. Propanoyl-CoA + NADP+ <=> Propenoyl-CoA + NADPH + H+ (R00919, EC 1.3.1.-). Catalysed by acrylyl-CoA reductase (NADPH): Daci_1223.
Propanoyl-CoA <=> (S)-Methylmalonyl-CoA. ATP + Propanoyl-CoA + HCO3- <=> ADP + Orthophosphate + (S)-Methylmalonyl-CoA (R01859, EC 6.4.1.3). Catalysed by propionyl-CoA carboxylase alpha subunit: Daci_3756; propionyl-CoA carboxylase beta subunit: Daci_3755; acetyl-CoA/propionyl-CoA/long-chain acyl-CoA carboxylase, biotin carboxylase, biotin carboxyl carrier protein: Daci_5726.
(R)-Methylmalonyl-CoA <=> Succinyl-CoA (R00833, EC 5.4.99.2). Catalysed by methylmalonyl-CoA mutase: Daci_3753.
3-Methylfumaryl-CoA <=> (3S)-Citramalyl-CoA. 3-Methylfumaryl-CoA + H2O <=> (3S)-Citramalyl-CoA (R09282, EC 4.2.1.153). Catalysed by 3-methylfumaryl-CoA hydratase: Daci_0197.
Crotonoyl-CoA <=> (S)-3-Hydroxybutanoyl-CoA. (S)-3-Hydroxybutanoyl-CoA <=> Crotonoyl-CoA + H2O (R03026, EC 4.2.1.17). Catalysed by enoyl-CoA hydratase: Daci_1529.
(S)-3-Hydroxybutanoyl-CoA <=> Acetoacetyl-CoA. (S)-3-Hydroxybutanoyl-CoA + NAD+ <=> Acetoacetyl-CoA + NADH + H+ (R01975, EC 1.1.1.35). Catalysed by 3-hydroxyacyl-CoA dehydrogenase: Daci_1339, Daci_1393, Daci_3313.
Acetoacetyl-CoA <=> Acetyl-CoA. 2 Acetyl-CoA <=> CoA + Acetoacetyl-CoA (R00238, EC 2.3.1.16, 2.3.1.9). Catalysed by acetyl-CoA C-acetyltransferase: Daci_0025, Daci_0192, Daci_1394, Daci_3314, Daci_3601, Daci_4603, Daci_4817, Daci_5988; acetyl-CoA acyltransferase: Daci_1394, Daci_3314, Daci_4817, Daci_0695, Daci_1340.
2-Hydroxymuconate <=> gamma-Oxalocrotonate (R03966, EC 5.3.2.6). Catalysed by 4-oxalocrotonate tautomerase: Daci_0663.
2-Hydroxy-5-methyl-cis,cis-muconate <=> 2-Oxo-5-methyl-cis-muconate (R05389, EC 5.3.2.6). Catalysed by 4-oxalocrotonate tautomerase: Daci_0663.
Acetoacetyl-CoA <=> (R)-3-Hydroxybutanoyl-CoA. (R)-3-Hydroxybutanoyl-CoA + NADP+ <=> Acetoacetyl-CoA + NADPH + H+ (R01977, EC 1.1.1.36). Catalysed by acetoacetyl-CoA reductase: Daci_3602.
Oxaloacetate + Acetyl-CoA <=> Citrate. Citrate + CoA <=> Acetyl-CoA + H2O + Oxaloacetate (R00351, EC 2.3.3.1, 2.3.3.5). Catalysed by citrate synthase: Daci_0799, Daci_2422, Daci_4908; 2-methylcitrate synthase: Daci_5862.
Isocitrate <=> Oxalosuccinate. Isocitrate + NADP+ <=> Oxalosuccinate + NADPH + H+ (R01899, EC 1.1.1.42). Catalysed by isocitrate dehydrogenase: Daci_3645, Daci_3661.
Oxalosuccinate <=> 2-Oxoglutarate. Oxalosuccinate <=> 2-Oxoglutarate + CO2 (R00268, EC 1.1.1.42). Catalysed by isocitrate dehydrogenase: Daci_3645, Daci_3661.
2-Oxoglutarate <=> L-Glutamate. L-Glutamate + NADP+ + H2O <=> 2-Oxoglutarate + Ammonia + NADPH + H+ (R00248, EC 1.4.1.13, 1.4.1.3, 1.4.1.4). Catalysed by glutamate dehydrogenase (NAD(P)+): Daci_0211; glutamate dehydrogenase (NADP+): Daci_5140; glutamate synthase (NADPH) large chain: Daci_5558; glutamate synthase (NADPH) small chain: Daci_5557.
5-Aminopentanoate <=> 5-Oxopentanoate. 5-Aminopentanoate + 2-Oxoglutarate <=> 5-Oxopentanoate + L-Glutamate (R02274, EC 2.6.1.48). Catalysed by 4-aminobutyrate aminotransferase / (S)-3-amino-2-methylpropionate transaminase / 5-aminovalerate transaminase: Daci_0137.
5-Oxopentanoate <=> Glutarate. 5-Oxopentanoate + NAD+ + H2O <=> Glutarate + NADH + H+ (R02401, EC 1.2.1.20). Catalysed by succinate-semialdehyde dehydrogenase / glutarate-semialdehyde dehydrogenase: Daci_0100, Daci_2346, Daci_5050, Daci_5717.
Glutarate <=> Glutaryl-CoA. Glutarate + Succinyl-CoA <=> Glutaryl-CoA + Succinate (R13035, EC 2.8.3.-). Catalysed by glutaryl-CoA transferase: Daci_0173, Daci_2206.
Glutaryl-CoA <=> Crotonoyl-CoA. Glutaryl-CoA + Electron-transferring flavoprotein <=> Crotonoyl-CoA + Reduced electron-transferring flavoprotein + CO2 (R02488, EC 1.3.8.6). Catalysed by glutaryl-CoA dehydrogenase: Daci_2207.
